AGORA2 Staphylococcus epidermidis NIHLM088: Citric acid cycle
Organism: Staphylococcus epidermidis NIHLM088
22 reactions and 28 genes.

- Citrate ⇌ cis-Aconitate + H2O in the cytosol. aconitase (half-reaction A, Citrate hydro-lyase) (EC 4.2.1.3), encoded by (WP_002494312.1 or HMPREF9994_RS11070) and unknown gene.
- cis-Aconitate + H2O ⇌ Isocitrate in the cytosol. aconitase (half-reaction B, Isocitrate hydro-lyase) (EC 4.2.1.3), encoded by (HMPREF9994_RS11070 or WP_002494312.1) and unknown gene.
- Isocitrate + NAD+ → 2-Oxoglutarate + CO2 + NADH in the cytosol. isocitrate dehydrogenase NAD irreversible, no gene assigned.
- CO2 + Reduced ferredoxin + Succinyl-CoA ⇌ 2-Oxoglutarate + CoA + Oxidized ferredoxin + H+ in the cytosol. 2-oxoglutarate synthase (rev) (EC 1.2.7.3), encoded by 979200.3.489_15.peg.
- 2-Oxoglutarate + H+ + Thiamine diphosphate → 3-Carboxy-1-hydroxypropyl-ThPP + CO2 in the cytosol. 2-oxoglutarate dehydrogenase (EC 1.2.4.2), encoded by 979200.3.736_12.peg or 979200.3.737_11.peg.
- 3-Carboxy-1-hydroxypropyl-ThPP + lipoamide ⇌ S-Succinyldihydrolipoamide + Thiamine diphosphate in the cytosol. 3-Carboxy-1-hydroxypropyl-ThPP:lipoamide (EC 1.2.4.2), encoded by 979200.3.736_12.peg or 979200.3.737_11.peg.
- Isocitrate + NADP+ → 2-Oxoglutarate + CO2 + NADPH in the cytosol. Isocitrate Dehydrogenase (NADP) (EC 1.1.1.42), encoded by 979200.3.1011_7.peg.
- Citrate + CoA + H+ ⇌ Acetyl-CoA + H2O + Oxaloacetate in the cytosol. Oxaloacetate synthase, reversible (EC 2.3.3.1, 2.3.3.3, 4.1.3.7), encoded by 979200.3.1012.peg.
- L-malate + NAD+ ⇌ H+ + NADH + Oxaloacetate in the cytosol. Malate Dehydrogenase (EC 1.1.1.299, 1.1.1.37), encoded by 979200.3.88_38.peg.
- ITP(3-) + Oxaloacetate → CO2 + IDP(3-) + Phosphoenolpyruvate in the cytosol. ITP oxaloacetate carboxy lyase adding ITP phosphoenolpyruvate forming, irreversible, encoded by HMPREF9994_RS08610 or WP_001830125.1.
- ATP + Oxaloacetate → ADP + CO2 + Phosphoenolpyruvate in the cytosol. phosphoenolpyruvate carboxykinase (EC 4.1.1.49), encoded by 979200.3.683_20.peg.
- FADH2 + Ubiquinone-8 ⇌ FAD + Ubiquinol-8 in the cytosol. succinate dehyrdogenase (EC 1.3.99.1), encoded by (HMPREF9994_RS08395 and (HMPREF9994_RS08390 or sdhA [WP_001830193.1])) or HMPREF9994_RS08385.
- Fumarate + Ubiquinol-8 → Ubiquinone-8 + Succinate in the cytosol. fumarate reductase (EC 1.3.99.1), no gene assigned.
- FAD + Succinate → FADH2 + Fumarate in the cytosol. succinate dehydrogenase, encoded by HMPREF9994_RS08385 and HMPREF9994_RS08395 and (sdhA [WP_001830193.1] or HMPREF9994_RS08390).
- Fumarate + H2O ⇌ L-malate in the cytosol. Fumarase (EC 4.2.1.2), encoded by 979200.3.645_36.peg.
- FAD + L-malate → FADH2 + Oxaloacetate in the cytosol. (S)-Malate:FAD oxidoreductase, irreversible, encoded by HMPREF9994_RS04855 or HMPREF9994_RS03455 or mqo [WP_001831551.1] or lqo [WP_001829441.1] or HMPREF9994_RS05245 or HMPREF9994_RS06265.
- L-malate + Ubiquinone-8 → Oxaloacetate + Ubiquinol-8 in the cytosol. Malate dehydrogenase (ubiquinone 8 as acceptor) (EC 1.1.5.4), encoded by 979200.3.1703_40.peg.
- L-malate + Menaquinone 8 → Menaquinol 8 + Oxaloacetate in the cytosol. Malate dehydrogenase (menaquinone 8 as acceptor) (EC 1.1.5.4), encoded by 979200.3.1703_40.peg.
- Ubiquinone-8 + Succinate → Fumarate + Ubiquinol-8 in the cytosol. succinate dehydrogenase (irreversible) (EC 1.3.5.2), encoded by 979200.3.617_28.peg or 979200.3.618_27.peg or 979200.3.619_32.peg.
- Menaquinone 8 + Succinate → Fumarate + Menaquinol 8 in the cytosol. succinate dehydrogenase (irreversible) (menaquinone8), encoded by 979200.3.617_28.peg or 979200.3.618_27.peg or 979200.3.619_32.peg.
- ATP + CoA + Succinate ⇌ ADP + phosphate + Succinyl-CoA in the cytosol. succinyl-CoA synthetase (ADP-forming) (EC 6.2.1.5), encoded by 979200.3.533_20.peg or 979200.3.534_21.peg.
- dihydrolipoamide + Succinyl-CoA → S-Succinyldihydrolipoamide + CoA in the cytosol. succinyl-CoA:enzyme N6-(dihydrolipoyl)lysine S-succinyltransferase, irreversible, encoded by 979200.3.736_12.peg or 979200.3.737_11.peg.